Inositol phosphate metabolism in Klebsiella pneumoniae ATCC 25955
Subsystem of AGORA2 Klebsiella pneumoniae ATCC 25955, a genome-scale metabolic model of Klebsiella pneumoniae ATCC 25955, version 2.01. It holds 19 reactions and 24 genes.
Reactions are grouped by the subsystem they have in other AGORA2 strains.

1. 1-Phosphatidyl-1D-Myo-Inositol-3, 4-Bisphosphate 4-Phosphohydrolase (HMR_6549), EC 3.1.3.66
   H2O + 1-phosphatidyl-1D-myo-inositol 3,4-bisphosphate(5-) → 1-phosphatidyl-1D-myo-inositol 3-phosphate(3-) + phosphate  (cytoplasm)
   Genes: K685_RS0112350

2. Phosphatidylinositol-3, 4, 5-Trisphosphate 3-Phosphatase (HMR_6550), EC 3.1.3.67
   H2O + 1-phosphatidyl-1D-myo-inositol 3,4-bisphosphate(5-) → 1-phosphatidyl-1D-myo-inositol 4-phosphate(3-) + phosphate  (cytoplasm)
   Genes: WP_004140335.1

3. ATP:1-phosphatidyl-1D-myo-inositol-4-phosphate 5-phosphotransferase (PMIPPT)
   ATP + 1-phosphatidyl-1D-myo-inositol 4-phosphate(3-) ⇌ ADP + H+ + phosphatidylinositol 4,5-bisphosphate  (cytoplasm)
   Genes: WP_002920267.1

4. Inositol-1, 3-Bisphosphate 3-Phosphatase (MI13PP), EC 3.1.3.64
   H2O + 1D-myo-Inositol 1,3-bisphosphate → 1D-myo-inositol 1-phosphate(2-) + phosphate  (cytoplasm)
   Genes: WP_004140335.1

5. Myo-Inositol 1-Phosphatase (MI1PP), EC 3.1.3.25
   H2O + 1D-myo-inositol 1-phosphate(2-) → myo-inositol + phosphate  (cytoplasm)
   Genes: K685_RS0118115 or K685_RS0102275 or K685_RS0111530

6. inositol 2 dehydrogenase (INS2D), EC 1.1.1.18
   myo-inositol + NAD+ → 2-Inosose + H+ + NADH  (cytoplasm)
   Genes: K685_RS0113810 or K685_RS0113800 or WP_029602447.1

7. 2-Inosose dehydratase (2INSD), EC 4.2.1.44
   2-Inosose → D-2,3-Diketo 4-deoxy-epi-inositol + H2O  (cytoplasm)
   Genes: K685_RS0113815 or K685_RS0112755 or K685_RS0126405

8. D-2,3-Diketo 4-deoxy-epi-inositol dehydratase (DKDID), EC 3.7.1
   D-2,3-Diketo 4-deoxy-epi-inositol + H2O → 2-deoxy-5-keto-D-gluconic acid + H+  (cytoplasm)
   Genes: K685_RS0112740

9. 5-deoxy-glucuronate isomerase (EC 5.3.1.-) (5DGCLURI), EC 5.3.1.30
   5-Deoxy glucuronic acid ⇌ 2-deoxy-5-keto-D-gluconic acid  (cytoplasm)
   Genes: WP_004186731.1 or K685_RS0112715

10. 2-Deoxy-5-Keto-D-gluconate kinase (D5KGK), EC 2.7.1.92
   ATP + 2-deoxy-5-keto-D-gluconic acid → ADP + 6-phosphonato-5-dehydro-2-deoxy-D-gluconate(3-) + H+  (cytoplasm)
   Genes: (K685_RS0112715 or WP_004186731.1) and K685_RS0112730

11. 2-Deoxy-5-keto-D-gluconate 6-phosphate aldolase (D5KGPA), EC 4.1.2.29
   6-phosphonato-5-dehydro-2-deoxy-D-gluconate(3-) → Dihydroxyacetone phosphate + 3-oxopropanoate  (cytoplasm)

12. D-2,3-Dikety 4-deoxy-epi-inisitol dehydratase (DKDID2), EC 3.7.1.22
   D-2,3-Diketo 4-deoxy-epi-inositol + H2O → 5-Deoxy glucuronic acid + H+  (cytoplasm)
   Genes: K685_RS0112740 or K685_RS0123810

13. Inositol-1, 4, 5-Trisphosphate 3-Kinase (MI145PK)
   ATP + 1D-myo-inositol 1,4,5-trisphosphate(6-) → ADP + H+ + 1D-myo-inositol 1,3,4,5-tetrakisphosphate(8-)  (cytoplasm)
   Genes: K685_RS0113450 or WP_016946992.1

14. Inositol-1, 3, 4, 5-Trisphosphate 5-Phosphatase (MI1345PP)
   H2O + 1D-myo-inositol 1,3,4,5-tetrakisphosphate(8-) → 1D-myo-inositol 1,3,4-trisphosphate(6-) + phosphate  (cytoplasm)
   Genes: WP_021441068.1

15. Inositol-1, 4, 5-Trisphosphate 5-Phosphatase (MI145PP)
   H2O + 1D-myo-inositol 1,4,5-trisphosphate(6-) → (1R,2R,3R,4R,5R,6S)-2,3,5,6-tetrahydroxy-4-(phosphonatooxy)cyclohexyl phosphate + phosphate  (cytoplasm)
   Genes: WP_021441068.1

16. Inositol-3, 4-Bisphosphate 4-Phosphatase (MI34PP), EC 3.1.3.66
   H2O + 1D-myo-Inositol 3,4-bisphosphate → 1D-myo-inositol 3-phosphate(2-) + phosphate  (cytoplasm)
   Genes: K685_RS0112350

17. Myo-Inositol 3-Phosphatase (MI3PP), EC 3.1.3.25
   H2O + 1D-myo-inositol 3-phosphate(2-) → myo-inositol + phosphate  (cytoplasm)
   Genes: K685_RS0111530 or K685_RS0118115 or K685_RS0102275

18. Myo-Inositol 4-Phosphatase (MI4PP), EC 3.1.3.25
   H2O + 1D-myo-inositol 4-phosphate(2-) → myo-inositol + phosphate  (cytoplasm)
   Genes: K685_RS0102275 or K685_RS0118115 or K685_RS0111530

19. myo-Inositol-hexakisphosphate 6-phosphohydrolase (MINOHPPH)
   H2O + myo-inositol hexakisphosphate(12-) ⇌ myo-inositol 1,3,4,5,6-pentakisphosphate(10-) + phosphate  (cytoplasm)
   Genes: K685_RS0106405 or K685_RS0121520 or WP_004177487.1 or K685_RS0123430